Male whole body metabolic reconstruction, Harvetta. (Digital-Metabolic-Twin-Centre/gpuGEM): Fatty acid oxidation (part 22 of 26)
Organism: Homo sapiens
5233 reactions and 87 genes.

4294. "Fatty Acid Beta Oxidation (C20:5->C18:5), Mitochondrial"
   H2O + NAD + CoA + FAD + "5,8,11,14,17-Eicosapentenoyl Coenzyme A" → Hydrogen Ion + NADH + Acetyl-CoA + FADH + "3,6,9,12,15-Octadecapentenoyl Coenzyme A"  (mitochondrion)
   Genes: ACADVL and HADHA and HADHB

4295. "Isomerization (C18:5), Mitochondrial"
   "3,6,9,12,15-Octadecapentenoyl Coenzyme A" → "2,6,9,12,15-Octadecapentenoyl Coenzyme A"  (mitochondrion)
   Genes: ECI1

4296. "Fatty Acid Beta Oxidation (C18:5->C16:4), Mitochondrial"
   H2O + NAD + CoA + "2,6,9,12,15-Octadecapentenoyl Coenzyme A" → Hydrogen Ion + NADH + Acetyl-CoA + "4,7,10,13-Hexadecatetraenoyl Coenzyme A"  (mitochondrion)
   Genes: ACADVL and HADHA and HADHB

4297. "Fatty Acid Beta Oxidation (C16:4->C16:5), Mitochondrial"
   FAD + "4,7,10,13-Hexadecatetraenoyl Coenzyme A" → FADH + "2,4,7,10,13-Hexadecapentaenoyl Coenzyme A"  (mitochondrion)
   Genes: ACADVL

4298. "Fatty Acid Beta Oxidation (C8:1->C6:1), Mitochondrial"
   H2O + NAD + CoA + FAD + 5-Octenoyl Coenzyme A → Hydrogen Ion + NADH + Acetyl-CoA + FADH + 3-Hexenoyl Coenzyme A  (mitochondrion)
   Genes: ACADM and ECHS1 and HADH and ACAA2

4299. "Isomerization (C6:1), Mitochondrial"
   3-Hexenoyl Coenzyme A → trans-2-Hexenoyl-CoA  (mitochondrion)
   Genes: ECI1

4300. C226 Transport into the Mitochondria
   CoA + Docosahexaenoylcarnitine ⇌ L-Carnitine + Cervonyl Coenzyme A  (mitochondrion)
   Genes: CPT2

4301. "Fatty Acid Beta Oxidation (C22:6->C22:7), Mitochondrial"
   FAD + Cervonyl Coenzyme A → FADH + "2,4,7,10,13,16,19-Docosaheptenoyl Coenzyme A"  (mitochondrion)
   Genes: ACADVL

4302. Beta Oxidation of Med/Long Chain Fatty Acid
   3 H2O + 3 NAD + 3 CoA + 3 FAD + Octanoyl-CoA → 3 Hydrogen Ion + 3 NADH + 4 Acetyl-CoA + 3 FADH  (mitochondrion)
   Genes: ACADS or ACADM

4303. Medium-Chain Acyl Coenzyme A Dehydrogenase, EC 1.3.8.7, 1.3.99.-
   FAD + Octanoyl-CoA → FADH + (2E)-Octenoyl-CoA  (mitochondrion)
   Genes: ACADM or ACAD9

4304. "Fatty Acid Beta Oxidation (C18:4->C16:4), Mitochondrial"
   H2O + NAD + CoA + FAD + Stearidonoyl CoA → Hydrogen Ion + NADH + Acetyl-CoA + FADH + "4,7,10,13-Hexadecatetraenoyl Coenzyme A"  (mitochondrion)
   Genes: ACADVL and HADHA and HADHB

4305. Beta Oxidation of Fatty Acid
   5 H2O + 2 Oxygen + 5 NAD + 5 CoA + Gamma-linolenoyl-CoA → 5 Hydrogen Ion + 5 NADH + 5 Acetyl-CoA + 2 Hydrogen peroxide + Octanoyl-CoA  (mitochondrion)
   Genes: ACADM or ACADS

4306. "Fatty Acid Beta Oxidation Trans (C18:2->C16:2), Mitochondrial"
   H2O + NAD + CoA + FAD + "(6Z,9Z)-Octadecadienoyl Coenzyme A" → Hydrogen Ion + NADH + Acetyl-CoA + FADH + "Trans7,10-Hexadecadienoyl Coenzyme A"  (mitochondrion)
   Genes: ACADVL and HADHA and HADHB

4307. "Fatty Acid Beta Oxidation (C16:2->C16:2Oh), Mitochondrial"
   H2O + FAD + "Trans7,10-Hexadecadienoyl Coenzyme A" → FADH + "3-Hydroxy Trans7,10-Hexadecadienoyl Coenzyme A"  (mitochondrion)
   Genes: ACADVL and HADHA

4308. "Transport of 3-Hydroxy Trans7, 10-Hexadecadienoylcoa from Mitochondria into Cytosol"
   "3-Hydroxy Trans7,10-Hexadecadienoyl Coenzyme A" [mitochondrion] ⇌ "3-Hydroxy Trans7,10-Hexadecadienoyl Coenzyme A" [cytosol]
   Genes: DBI

4309. Production of 3-Hydroxy Hexadecadienoyl Carnitine
   L-Carnitine + "3-Hydroxy Trans7,10-Hexadecadienoyl Coenzyme A" ⇌ CoA + "3-Hydroxy Trans7,10-Hexadecadienoyl Carnitine"  (cytosol)
   Genes: CPT1A or CPT1B or CPT1C

4310. "Excretion of 3-Hydroxy Trans7,10-Hexadecadienoyl Carnitine"
   "3-Hydroxy Trans7,10-Hexadecadienoyl Carnitine" [cytosol] → "3-Hydroxy Trans7,10-Hexadecadienoyl Carnitine" [extracellular space]

4311. Fatty-Acid- Coenzyme A Ligase
   ATP + CoA + Docosahexaenoic acid → AMP + Pyrophosphate + Cervonyl Coenzyme A  (cytosol)
   Genes: ACSL1

4312. Carnitine C22:6 Transferase
   L-Carnitine + Cervonyl Coenzyme A ⇌ CoA + Docosahexaenoylcarnitine  (cytosol)
   Genes: CPT1C or CPT1B or CPT1A or CPT1B or CPT1B or CPT1B

4313. C226 Transport into the Mitochondria
   Docosahexaenoylcarnitine [cytosol] ⇌ Docosahexaenoylcarnitine [mitochondrion]

4314. Beta Oxidation Fatty Acid
   5 H2O + 5 NAD + 5 CoA + 4 FAD + Oleoyl-CoA → 5 Hydrogen Ion + 5 NADH + 5 Acetyl-CoA + 4 FADH + Octanoyl-CoA  (mitochondrion)
   Genes: ACADM or ACADS

4315. Beta Oxidation of Long Chain Fatty Acid
   5 NAD + 5 CoA + Oxygen + 5 H2O + Stearidonoyl CoA → 5 Hydrogen Ion + 5 NADH + 5 Acetyl-CoA + Octanoyl-CoA + Hydrogen peroxide  (compartment x)
   Genes: (ACOX1 and HSD17B4 and ACAA1) or (ACAA1 and ACOX1 and EHHADH) or (ACOX1 and ACAA1 and EHHADH) or (HSD17B4 and ACAA1 and ACOX1)

4316. Acetyl Coenzyme A C-Acyltransferase
   CoA + 3-Oxolinoleoyl Coenzyme A ⇌ Acetyl-CoA + "Cis,Cis-Palmito-7,10-Dienoyl Coenzyme A"  (compartment x)
   Genes: ACAA1

4317. RE1517X
   FAD + "Cis,Cis-Palmito-7,10-Dienoyl Coenzyme A" ⇌ FADH + "Trans,Cis,Cis-2,7,10-Hexadecatrienoyl Coenzyme A"  (compartment x)
   Genes: ACOX1 or ACOX3

4318. Dodecenoyl Coenzyme A Isomerase
   "3Z,7Z,10Z-Hexadecatrienoyl Coenzyme A" ⇌ "Trans,Cis,Cis-2,7,10-Hexadecatrienoyl Coenzyme A"  (compartment x)
   Genes: ECI2 or EHHADH

4319. RE1516X
   FAD + Linoleoyl-CoA ⇌ FADH + "Trans,Cis,Cis-2,9,12-Octadecatrienoyl Coenzyme A"  (compartment x)
   Genes: ACOX1 or ACOX3

4320. Enoyl Coenzyme A Hydratase
   H2O + "Trans,Cis,Cis-2,9,12-Octadecatrienoyl Coenzyme A" ⇌ (3S)-3-Hydroxylinoleoyl-CoA  (compartment x)
   Genes: EHHADH

4321. 3-Hydroxyacyl Coenzyme A Dehydrogenase
   NAD + (3S)-3-Hydroxylinoleoyl-CoA ⇌ Hydrogen Ion + NADH + 3-Oxolinoleoyl Coenzyme A  (compartment x)
   Genes: HSD17B4 or EHHADH

4322. 3-Hydroxyacyl Coenzyme A Dehydrogenase
   NAD + 3(S)-Hydroxy-Dihomo-Gama-Linolenoyl Coenzyme A ⇌ Hydrogen Ion + NADH + 3-Oxo-Dihomo-Gama-Linolenoyl Coenzyme A  (compartment x)
   Genes: HSD17B4 or EHHADH

4323. Acetyl Coenzyme A C-Acyltransferase
   CoA + 3-Oxo-Dihomo-Gama-Linolenoyl Coenzyme A ⇌ Acetyl-CoA + Gamma-linolenoyl-CoA  (compartment x)
   Genes: ACAA1

4324. Acetyl Coenzyme A C-Acyltransferase
   CoA + "3-Oxo-6Z,9Z,12Z-Octadecatrienoyl Coenzyme A" ⇌ Acetyl-CoA + "4Z,7Z,10Z-Hexadecatrienoyl Coenzyme A"  (compartment x)
   Genes: ACAA1

4325. Acyl Coenzyme A Oxidase
   Oxygen + "4Z,7Z,10Z-Hexadecatrienoyl Coenzyme A" → Hydrogen peroxide + "2E,4Z,7Z,10Z-Hexadecatetraenoyl Coenzyme A"  (compartment x)
   Genes: ACOX3 or ACOX2 or ACOX1

4326. "2,4-Dienoyl Coenzyme A Reductase (NADPH)"
   Hydrogen Ion + NADPH + "2E,4Z,7Z,10Z-Hexadecatetraenoyl Coenzyme A" ⇌ NADP + "3Z,7Z,10Z-Hexadecatrienoyl Coenzyme A"  (compartment x)
   Genes: DECR2

4327. Acetyl Coenzyme A C-Acyltransferase
   2 Hydrogen Ion + CoA + "3-Oxo-All-Cis-6,9,12,15,18-Tetracosapentaenoyl Coenzyme A" ⇌ Acetyl-CoA + Adrenyl coenzyme A  (compartment x)
   Genes: ACAA1

4328. Acyl Coenzyme A Oxidase
   Oxygen + Gamma-linolenoyl-CoA → Hydrogen peroxide + "2E,6Z,9Z,12Z-Octadecatetraenoyl Coenzyme A"  (compartment x)
   Genes: ACOX3 or ACOX2 or ACOX1

4329. Enoyl Coenzyme A Hydratase
   H2O + "2E,6Z,9Z,12Z-Octadecatetraenoyl Coenzyme A" ⇌ "3(S)-Hydroxy-6Z,9Z,12Z-Octadecatrienoyl Coenzyme A"  (compartment x)
   Genes: EHHADH

4330. 3-Hydroxyacyl Coenzyme A Dehydrogenase
   NAD + "3(S)-Hydroxy-6Z,9Z,12Z-Octadecatrienoyl Coenzyme A" ⇌ Hydrogen Ion + NADH + "3-Oxo-6Z,9Z,12Z-Octadecatrienoyl Coenzyme A"  (compartment x)
   Genes: HSD17B4 or EHHADH

4331. "2,4-Dienoyl Coenzyme A Reductase (NADPH)"
   Hydrogen Ion + NADPH + "2-Trans-Cis,Cis,Cis,Cis-4,8,11,14-Eicosapentaenoyl Coenzyme A" ⇌ NADP + "Trans-3-Cis-8,11,14-Eicosatetraenoyl Coenzyme A"  (compartment x)
   Genes: DECR2

4332. Dodecenoyl Coenzyme A Isomerase
   "Trans-2-Cis,Cis,Cis-8,11,14-Eicosatetraenoyl Coenzyme A" ⇌ "Trans-3-Cis-8,11,14-Eicosatetraenoyl Coenzyme A"  (compartment x)
   Genes: ECI2 or EHHADH

4333. "Acylcoa Hydrolase, Peroxisome"
   H2O + Hexanoyl-CoA ⇌ Hydrogen Ion + CoA + Hexanoate (N-C6:0)  (compartment x)

4334. 3-Hydroxyacyl Coenzyme A Dehydrogenase
   NAD + "3(S)-Hydroxy-Tetracosa-6,9,12,15,18-All-Cis-Pentaenoyl Coenzyme A" ⇌ Hydrogen Ion + NADH + "3-Oxo-All-Cis-6,9,12,15,18-Tetracosapentaenoyl Coenzyme A"  (compartment x)
   Genes: HSD17B4 or EHHADH

4335. Octanoyl Coenzyme A:L-Carnitine O-Octanoyltransferase
   Octanoyl-CoA + L-Carnitine → CoA + L-Octanoylcarnitine  (compartment x)
   Genes: CROT

4336. Beta Oxidation of Long Chain Fatty Acid
   NAD + CoA + Oxygen + H2O + Eicosanoyl-CoA → Hydrogen Ion + NADH + Acetyl-CoA + Hydrogen peroxide + Stearoyl-CoA  (compartment x)
   Genes: (HSD17B4 and ACAA1 and ACOX1) or (ACOX1 and ACAA1 and EHHADH) or (ACOX1 and HSD17B4 and ACAA1) or (ACAA1 and ACOX1 and EHHADH)

4337. Carnitine O-Palmitoyltransferase
   L-Carnitine + "(6Z,9Z)-Octadecadienoyl Coenzyme A" ⇌ CoA + "6Z,9Z-Octadecadienoylcarnitine"  (cytosol)
   Genes: CPT1B or CPT1B or CPT1B or CPT1C or CPT1A or CPT1B

4338. Transport into the Mitochondria (Carnitine)
   Gamma-linolenyl carnitine [cytosol] ⇌ Gamma-linolenyl carnitine [mitochondrion]
   Genes: SLC25A20

4339. Carnitine O-Palmitoyltransferase
   L-Carnitine + Stearidonoyl CoA ⇌ CoA + "6Z,9Z,12Z,15Z-Octadecatetraenoylcarnitine"  (cytosol)
   Genes: CPT1B or CPT1B or CPT1B or CPT1C or CPT1A or CPT1B

4340. Transport into the Mitochondria (Carnitine)
   "6Z,9Z,12Z,15Z-Octadecatetraenoylcarnitine" [cytosol] ⇌ "6Z,9Z,12Z,15Z-Octadecatetraenoylcarnitine" [mitochondrion]
   Genes: SLC25A20

4341. Palmitoyl Coenzyme A:L-Carnitine O-Palmitoyltransferase
   L-Carnitine + Linoleoyl-CoA → CoA + Linoleyl carnitine  (compartment x)
   Genes: CPT1A and CPT2

4342. Enoyl Coenzyme A Hydratase
   H2O + "Trans-2-Cis,Cis-5,8-Tetradecatrienoyl Coenzyme A" ⇌ "3(S)-Hydroxy-5Z,8Z-Tetradecadienoyl Coenzyme A"  (mitochondrion)
   Genes: ECHS1 or HADHA or EHHADH or HADHB

4343. Alpha-Methylacyl Coenzyme A Racemase
   "(25S)-3alpha,7alpha,12alpha-Trihydroxy-5beta-cholestan-26-oyl-CoA" ⇌ "(25R)-3alpha,7alpha,12alpha-Trihydroxy-5beta-cholestan-26-oyl-CoA"  (mitochondrion)
   Genes: AMACR

4344. Acyl Coenzyme A Oxidase
   Oxygen + Arachidonyl-CoA → Hydrogen peroxide + "2-Trans-Cis,Cis,Cis,Cis-4,8,11,14-Eicosapentaenoyl Coenzyme A"  (compartment x)
   Genes: ACOX3 or ACOX2 or ACOX1

4345. Enoyl Coenzyme A Hydratase
   H2O + "Trans-2-Cis,Cis,Cis-8,11,14-Eicosatetraenoyl Coenzyme A" ⇌ 3(S)-Hydroxy-Dihomo-Gama-Linolenoyl Coenzyme A  (compartment x)
   Genes: EHHADH

4346. Dodecenoyl Coenzyme A Isomerase
   "Trans-2-Cis,Cis-5,8-Tetradecatrienoyl Coenzyme A" ⇌ "(3E,5Z,8Z)-Tetradecatrienoyl Coenzyme A"  (mitochondrion)
   Genes: ECI1 or ECI2 or EHHADH

4347. RE3000M
   "(3E,5Z,8Z)-Tetradecatrienoyl Coenzyme A" ⇌ "Trans-2-Cis,Cis-4,8-Tetradecatrienoyl Coenzyme A"  (mitochondrion)
   Genes: ECH1

4348. Enoyl Coenzyme A Hydratase
   H2O + Trans-2-Cis-8-Tetradecadienoyl Coenzyme A ⇌ (3S)-3-Hydroxy-cis-8-tetradecenoyl-CoA  (mitochondrion)
   Genes: ECHS1 or HADHA or EHHADH or HADHB

4349. Acyl Coenzyme A Oxidase
   Oxygen + "(25S)-3alpha,7alpha,12alpha-Trihydroxy-5beta-cholestan-26-oyl-CoA" → Hydrogen peroxide + "3a,7a,12a-Trihydroxy-5b-cholest-24-enoyl-CoA"  (mitochondrion)
   Genes: ACOX1

4350. Transport of (R)-3-Hydroxybutanoyl Coenzyme A into Cytosol
   3-Hydroxybutyryl-CoA [mitochondrion] ⇌ 3-Hydroxybutyryl-CoA [cytosol]
   Genes: DBI

4351. Production of 3-Hydroxybytyryl Carnitinec
   L-Carnitine + 3-Hydroxybutyryl-CoA ⇌ CoA + 3-Hydroxy Butyryl Carnitine  (cytosol)
   Genes: CPT1A or CPT1B or CPT1C

4352. Transport of 3-Hydroxy Butyryl Carnitine into Extra Cellular Space
   3-Hydroxy Butyryl Carnitine [cytosol] → 3-Hydroxy Butyryl Carnitine [extracellular space]

4353. Activation of Adipic Acid for Formation of Adipoyl Carnitine
   ATP + CoA + Adipic acid → AMP + Pyrophosphate + Adipoyl Coenzyme A  (cytosol)

4354. Production of Adipoylcarnitine
   L-Carnitine + Adipoyl Coenzyme A ⇌ CoA + Adipoyl Carnitine  (cytosol)
   Genes: CPT1A or CPT1B or CPT1C

4355. Transport of Adipoyl Carnitine into Cytosol
   Adipoyl Carnitine [compartment x] ⇌ Adipoyl Carnitine [cytosol]
   Genes: SLC25A20

4356. Production of Adipoyl Carnitine
   L-Carnitine + Adipoyl Coenzyme A ⇌ CoA + Adipoyl Carnitine  (compartment x)
   Genes: CROT

4357. Transport of Octanoyl Carnitine into the Extra Cellular Space
   L-Octanoylcarnitine [cytosol] → L-Octanoylcarnitine [extracellular space]

4358. Absorption Or Uptake of 13-Docosenoic Acid into Cells
   ATP [cytosol] + CoA [cytosol] + Erucic acid [extracellular space] → AMP [cytosol] + Pyrophosphate [cytosol] + 13-Docosenoyl Coenzyme A [cytosol]
   Genes: SLC27A1 or SLC27A2 or SLC27A3 or SLC27A4 or SLC27A5 or SLC27A6

4359. Activation of Docosanoic Acid for Transport
   ATP + CoA + Behenic acid → AMP + Pyrophosphate + Docosanoyl-CoA  (cytosol)
   Genes: ACSBG1 or ACSBG2

4360. Activation of Succinate
   ATP + CoA + Succinic acid → AMP + Pyrophosphate + Succinyl-CoA  (cytosol)

4361. Formation of 3-Hydroxy-Adipoyl Coa
   Oxygen + H2O + Adipoyl Coenzyme A → Hydrogen peroxide + 3-Hydroxy-Adipoyl Coenzyme A  (compartment x)
   Genes: (ACOX1 and ECH1) or (ACOX1 and EHHADH) or (ACOX1 and ECH1) or (ACOX1 and EHHADH)

4362. Formation of 3-Hydroxy-Adipate
   H2O + 3-Hydroxy-Adipoyl Coenzyme A → Hydrogen Ion + CoA + 3-Hydroxy-Adipate  (compartment x)

4363. Medium-Chain Acyl Coenzyme A Dehydrogenase, EC 1.3.8.7, 1.3.8.8, 1.3.8.9, 1.3.99.-
   FAD + Palmityl-CoA → FADH + (2E)-Hexadecenoyl-CoA  (mitochondrion)
   Genes: ACADVL or ACADL or ACADM or ACAD9

4364. Arachidonic Acid Transport into the Mitochondria
   C20:4 Carnitine [cytosol] ⇌ C20:4 Carnitine [mitochondrion]
   Genes: SLC25A20

4365. Arachidonic Acid Transport into the Mitochondria
   CoA + C20:4 Carnitine ⇌ L-Carnitine + Arachidonyl-CoA  (mitochondrion)
   Genes: CPT2

4366. Acyl Coenzyme A Oxidase
   Oxygen + Arachidonyl-CoA → Hydrogen peroxide + "2-Trans-Cis,Cis,Cis,Cis-4,8,11,14-Eicosapentaenoyl Coenzyme A"  (mitochondrion)
   Genes: ACOX1

4367. "Carnitine O-Aceyltransferase, Mitochondrial"
   CoA + Propionylcarnitine ⇌ Propionyl-CoA + L-Carnitine  (mitochondrion)
   Genes: CRAT

4368. "Carnitine O-Aceyltransferase, Mitochondrial", EC 2.3.1.7
   CoA + L-Acetylcarnitine ⇌ Acetyl-CoA + L-Carnitine  (mitochondrion)
   Genes: CRAT

4369. "Acetyl Coenzyme A Carboxylase, Beta Isoform", EC 6.4.1.2
   Acetyl-CoA + ATP + Hydrogen carbonate → Hydrogen Ion + ADP + Phosphate + Malonyl-CoA  (mitochondrion)
   Genes: ACACB

4370. Palmitoyl Coenzyme A:L-Carnitine O-Palmitoyltransferase, EC 2.3.1.21
   Hydrogen Ion + Malonyl-CoA + L-Carnitine ⇌ CoA + Malonylcarnitine  (mitochondrion)
   Genes: CPT1A and CPT2

4371. Trans-Oct-2-Enoyl Coenzyme A Reductase
   NADP + Octanoyl-CoA ⇌ Hydrogen Ion + NADPH + (2E)-Octenoyl-CoA  (mitochondrion)
   Genes: PECR or MECR

4372. Trans-Hex-2-Enoyl Coenzyme A Reductase, EC 1.3.1.38
   Hydrogen Ion + NADPH + trans-2-Hexenoyl-CoA ⇌ NADP + Hexanoyl-CoA  (mitochondrion)
   Genes: PECR or MECR

4373. Acyl-CoA Oxidase
   Ubiquinone-1 + Hexanoyl-CoA → QH2 + trans-2-Hexenoyl-CoA  (mitochondrion)
   Genes: ACOX3 or ACOX1

4374. Carnitine Transferase
   CoA + "6Z,9Z-Octadecadienoylcarnitine" ⇌ L-Carnitine + "(6Z,9Z)-Octadecadienoyl Coenzyme A"  (mitochondrion)
   Genes: CPT2

4375. Carnitine Transferase
   CoA + Gamma-linolenyl carnitine ⇌ L-Carnitine + Gamma-linolenoyl-CoA  (mitochondrion)
   Genes: CPT2

4376. Octanoyl Coenzyme A:L-Carnitine O-Octanoyltransferase
   CoA + L-Octanoylcarnitine ⇌ L-Carnitine + Octanoyl-CoA  (mitochondrion)
   Genes: CROT

4377. Active Transport
   Propionyl-CoA [cytosol] + L-Carnitine [mitochondrion] ⇌ Propionyl-CoA [mitochondrion] + L-Carnitine [cytosol]

4378. Production of Stearoylcarnitine
   L-Carnitine + Stearoyl-CoA ⇌ CoA + O-Octadecanoyl-R-Carnitine  (cytosol)
   Genes: CPT1B or CPT1B or CPT1C or CPT1B or CPT1A or CPT1B

4379. Carnitine O-Acetyltransferase, EC 2.3.1.7
   Acetyl-CoA + L-Carnitine ⇌ CoA + L-Acetylcarnitine  (cytosol)
   Genes: CRAT

4380. Dmnoncoacrncpt1
   L-Carnitine + "4,8 Dimethylnonanoyl Coenzyme A" ⇌ CoA + "4,8-Dimethylnonanoyl Carnitine"  (cytosol)

4381. Carnitine O-Palmitoyltransferase
   L-Carnitine + "(6Z,9Z)-Octadecadienoyl Coenzyme A" ⇌ CoA + "6Z,9Z-Octadecadienoylcarnitine"  (cytosol)
   Genes: CPT1B or CPT1B or CPT1B or CPT1C or CPT1A or CPT1B

4382. Transport into the Mitochondria (Carnitine)
   "6Z,9Z-Octadecadienoylcarnitine" [cytosol] ⇌ "6Z,9Z-Octadecadienoylcarnitine" [mitochondrion]
   Genes: SLC25A20

4383. Carnitine O-Palmitoyltransferase
   L-Carnitine + Gamma-linolenoyl-CoA ⇌ CoA + Gamma-linolenyl carnitine  (cytosol)
   Genes: CPT1B or CPT1B or CPT1B or CPT1C or CPT1A or CPT1B

4384. Transport into the Mitochondria (Carnitine)
   Gamma-linolenyl carnitine [cytosol] ⇌ Gamma-linolenyl carnitine [mitochondrion]
   Genes: SLC25A20

4385. Palmitoyl Coenzyme A:L-Carnitine O-Palmitoyltransferase, EC 2.3.1.21
   Hydrogen Ion + L-Carnitine + Malonyl-CoA ⇌ CoA + Malonylcarnitine  (cytosol)
   Genes: CPT1A and CPT2

4386. Production of Propionylcarnitine
   Propionyl-CoA + L-Carnitine ⇌ CoA + Propionylcarnitine  (cytosol)
   Genes: CPT1A or CPT1B or CPT1C

4387. Transport into the Mitochondria from Cytosol (Carnitine)
   Propionylcarnitine [cytosol] ⇌ Propionylcarnitine [mitochondrion]
   Genes: SLC25A20

4388. Production of 3-Hydroxybytyryl Carnitinec
   L-Carnitine + 3-Hydroxybutyryl-CoA ⇌ CoA + 3-Hydroxy Butyryl Carnitine  (cytosol)
   Genes: CPT1A or CPT1B or CPT1C

4389. Transport of 3-Hydroxy Butyryl Carnitine into Extra Cellular Space
   3-Hydroxy Butyryl Carnitine [cytosol] → 3-Hydroxy Butyryl Carnitine [extracellular space]

4390. Production of Octanoylcarnitine
   L-Carnitine + Octanoyl-CoA ⇌ CoA + L-Octanoylcarnitine  (cytosol)
   Genes: CPT1A or CPT1B or CPT1C

4391. Beta Oxidation of Med/Long Chain Fatty Acid
   3 H2O + 3 NAD + 3 CoA + 3 FAD + Octanoyl-CoA → 3 Hydrogen Ion + 3 NADH + 4 Acetyl-CoA + 3 FADH  (mitochondrion)
   Genes: ACADS or ACADM

4392. Medium-Chain Acyl Coenzyme A Dehydrogenase, EC 1.3.8.7, 1.3.99.-
   FAD + Octanoyl-CoA → FADH + (2E)-Octenoyl-CoA  (mitochondrion)
   Genes: ACADM or ACAD9

4393. Beta Oxidation of Fatty Acid
   5 H2O + 2 Oxygen + 5 NAD + 5 CoA + Gamma-linolenoyl-CoA → 5 Hydrogen Ion + 5 NADH + 5 Acetyl-CoA + 2 Hydrogen peroxide + Octanoyl-CoA  (mitochondrion)
   Genes: ACADM or ACADS

4394. "Fatty Acid Beta Oxidation Trans (C18:2->C16:2), Mitochondrial"
   H2O + NAD + CoA + FAD + "(6Z,9Z)-Octadecadienoyl Coenzyme A" → Hydrogen Ion + NADH + Acetyl-CoA + FADH + "Trans7,10-Hexadecadienoyl Coenzyme A"  (mitochondrion)
   Genes: ACADVL and HADHA and HADHB

4395. "Hydrolysis of Trans7, 10-Hexadecadienoylcoa to 7Z, 10Z-Hexadecadienoic Acid"
   H2O + "Trans7,10-Hexadecadienoyl Coenzyme A" → Hydrogen Ion + CoA + "7Z,10Z-Hexadecadienoic Acid"  (mitochondrion)
   Genes: ACOT2 or ACOT7 or ACOT8 or ACOT13

4396. "Carnitine Dimethyl Nonanoyl Transferase, Revsible, Peroxisomal"
   L-Carnitine + "4,8 Dimethylnonanoyl Coenzyme A" ⇌ CoA + "4,8-Dimethylnonanoyl Carnitine"  (compartment x)
   Genes: CROT or CRAT

4397. "Carnitine O-Acetyltransferase, Endolasmic Reticulum", EC 2.3.1.7
   Acetyl-CoA + L-Carnitine ⇌ CoA + L-Acetylcarnitine  (endoplasmic reticulum)
   Genes: CRAT

4398. C180 Fatty Acid Activation, EC 6.2.1.3
   ATP + CoA + Stearic acid → AMP + Pyrophosphate + Stearoyl-CoA  (cytosol)
   Genes: ACSL3 or ACSL5 or ACSL3 or ACSL1

4399. Fatty-Acid- Coenzyme A Ligase, EC 6.2.1.3
   ATP + CoA + Alpha-Linolenic acid → AMP + Pyrophosphate + Alpha-Linolenoyl-CoA  (cytosol)
   Genes: ACSL1

4400. Fatty-Acid- Coenzyme A Ligase
   ATP + CoA + Eicosapentaenoic acid → AMP + Pyrophosphate + "(5Z,8Z,11Z,14Z,17Z)-Icosapentaenoyl-CoA"  (cytosol)
   Genes: ACSL1

4401. Fatty-Acid- Coenzyme A Ligase
   ATP + CoA + Docosahexaenoic acid → AMP + Pyrophosphate + Cervonyl Coenzyme A  (cytosol)
   Genes: ACSL1

4402. Transport of (R)-3-Hydroxybutanoyl Coenzyme A into Cytosol
   3-Hydroxybutyryl-CoA [mitochondrion] ⇌ 3-Hydroxybutyryl-CoA [cytosol]
   Genes: DBI

4403. Absorption Or Uptake of 13-Docosenoic Acid into Cells
   ATP [cytosol] + CoA [cytosol] + Erucic acid [extracellular space] → AMP [cytosol] + Pyrophosphate [cytosol] + 13-Docosenoyl Coenzyme A [cytosol]
   Genes: SLC27A1 or SLC27A2 or SLC27A3 or SLC27A4 or SLC27A5 or SLC27A6

4404. "Carnitine Dimethyl Nonanoyl Transferase, Revsible, Peroxisomal"
   L-Carnitine + "4,8 Dimethylnonanoyl Coenzyme A" ⇌ CoA + "4,8-Dimethylnonanoyl Carnitine"  (compartment x)
   Genes: CROT or CRAT

4405. "Carnitine O-Aceyltransferase, Mitochondrial", EC 2.3.1.7
   CoA + L-Acetylcarnitine ⇌ Acetyl-CoA + L-Carnitine  (mitochondrion)
   Genes: CRAT

4406. "Acetyl Coenzyme A Carboxylase, Beta Isoform", EC 6.4.1.2
   Acetyl-CoA + ATP + Hydrogen carbonate → Hydrogen Ion + ADP + Phosphate + Malonyl-CoA  (mitochondrion)
   Genes: ACACB

4407. Trans-Hexadec-2-Enoyl Coenzyme A Reductase, EC 1.3.1.38
   NADP + Palmityl-CoA ⇌ Hydrogen Ion + NADPH + (2E)-Hexadecenoyl-CoA  (mitochondrion)
   Genes: PECR or MECR

4408. Palmitoyl Coenzyme A:L-Carnitine O-Palmitoyltransferase, EC 2.3.1.21
   Hydrogen Ion + Malonyl-CoA + L-Carnitine ⇌ CoA + Malonylcarnitine  (mitochondrion)
   Genes: CPT1A and CPT2

4409. Trans-Hex-2-Enoyl Coenzyme A Reductase, EC 1.3.1.38
   Hydrogen Ion + NADPH + trans-2-Hexenoyl-CoA ⇌ NADP + Hexanoyl-CoA  (mitochondrion)
   Genes: PECR or MECR

4410. Acyl-CoA Oxidase
   Ubiquinone-1 + Hexanoyl-CoA → QH2 + trans-2-Hexenoyl-CoA  (mitochondrion)
   Genes: ACOX3 or ACOX1

4411. "Fatty Acid Beta Oxidation (C6->C4), Mitochondrial"
   H2O + NAD + CoA + FAD + Hexanoyl-CoA → Hydrogen Ion + NADH + Acetyl-CoA + FADH + Butyryl-CoA  (mitochondrion)
   Genes: ACADM and ECHS1 and HADH and ACAA2

4412. Arachidonic Acid Transport into the Mitochondria
   CoA + C20:4 Carnitine ⇌ L-Carnitine + Arachidonyl-CoA  (mitochondrion)
   Genes: CPT2

4413. Acyl Coenzyme A Oxidase
   Oxygen + Arachidonyl-CoA → Hydrogen peroxide + "2-Trans-Cis,Cis,Cis,Cis-4,8,11,14-Eicosapentaenoyl Coenzyme A"  (mitochondrion)
   Genes: ACOX1

4414. Carnitine Transferase
   CoA + "6Z,9Z-Octadecadienoylcarnitine" ⇌ L-Carnitine + "(6Z,9Z)-Octadecadienoyl Coenzyme A"  (mitochondrion)
   Genes: CPT2

4415. Carnitine Transferase
   CoA + Gamma-linolenyl carnitine ⇌ L-Carnitine + Gamma-linolenoyl-CoA  (mitochondrion)
   Genes: CPT2

4416. Active Transport
   Propionyl-CoA [cytosol] + L-Carnitine [mitochondrion] ⇌ Propionyl-CoA [mitochondrion] + L-Carnitine [cytosol]

4417. Production of Palmitoylcarnitine, EC 2.3.1.21
   L-Carnitine + Palmityl-CoA ⇌ CoA + L-Palmitoylcarnitine  (cytosol)
   Genes: CPT1C or CPT1B or CPT1A or CPT1B or CPT1B

4418. Carnitine C20:4 Transferase
   L-Carnitine + Arachidonyl-CoA ⇌ CoA + C20:4 Carnitine  (cytosol)
   Genes: CPT1A or CPT1B or CPT1B or CPT1B or CPT1B or CPT1C

4419. Arachidonic Acid Transport into the Mitochondria
   C20:4 Carnitine [cytosol] ⇌ C20:4 Carnitine [mitochondrion]
   Genes: SLC25A20

4420. Dmnoncoacrncpt1
   L-Carnitine + "4,8 Dimethylnonanoyl Coenzyme A" ⇌ CoA + "4,8-Dimethylnonanoyl Carnitine"  (cytosol)

4421. Carnitine O-Palmitoyltransferase
   L-Carnitine + Linoleoyl-CoA ⇌ CoA + Linoleyl carnitine  (cytosol)
   Genes: CPT1B or CPT1B or CPT1B or CPT1C or CPT1A or CPT1B

4422. Carnitine O-Palmitoyltransferase
   L-Carnitine + Gamma-linolenoyl-CoA ⇌ CoA + Gamma-linolenyl carnitine  (cytosol)
   Genes: CPT1B or CPT1B or CPT1B or CPT1C or CPT1A or CPT1B

4423. Palmitoyl Coenzyme A:L-Carnitine O-Palmitoyltransferase, EC 2.3.1.21
   Hydrogen Ion + L-Carnitine + Malonyl-CoA ⇌ CoA + Malonylcarnitine  (cytosol)
   Genes: CPT1A and CPT2

4424. Production of 3-Hydroxybytyryl Carnitinec
   L-Carnitine + 3-Hydroxybutyryl-CoA ⇌ CoA + 3-Hydroxy Butyryl Carnitine  (cytosol)
   Genes: CPT1A or CPT1B or CPT1C

4425. Transport of 3-Hydroxy Butyryl Carnitine into Extra Cellular Space
   3-Hydroxy Butyryl Carnitine [cytosol] → 3-Hydroxy Butyryl Carnitine [extracellular space]

4426. Carnitine O-Palmitoyltransferase, EC 2.3.1.21
   CoA + Octadecatrienoylcarnitine ⇌ L-Carnitine + Alpha-Linolenoyl-CoA  (cytosol)
   Genes: CPT1A or CPT1C or CPT1B

4427. Production of Stearoylcarnitine
   L-Carnitine + Stearoyl-CoA ⇌ CoA + O-Octadecanoyl-R-Carnitine  (cytosol)
   Genes: CPT1B or CPT1B or CPT1C or CPT1B or CPT1A or CPT1B

4428. Carnitine Fatty-Acyl Transferase
   L-Carnitine + Heptadecanoyl Coenzyme A ⇌ CoA + Heptadecanoyl carnitine  (cytosol)
   Genes: CPT1B or CPT1B or CPT1A or CPT1C or CPT1B

4429. Carnitine O-Palmitoyltransferase
   L-Carnitine + "(6Z,9Z)-Octadecadienoyl Coenzyme A" ⇌ CoA + "6Z,9Z-Octadecadienoylcarnitine"  (cytosol)
   Genes: CPT1B or CPT1B or CPT1B or CPT1C or CPT1A or CPT1B

4430. Transport into the Mitochondria (Carnitine)
   "6Z,9Z-Octadecadienoylcarnitine" [cytosol] ⇌ "6Z,9Z-Octadecadienoylcarnitine" [mitochondrion]
   Genes: SLC25A20

4431. Carnitine Fatty-Acyl Transferase
   CoA + Heptadecanoyl carnitine ⇌ L-Carnitine + Heptadecanoyl Coenzyme A  (mitochondrion)
   Genes: CPT2

4432. Dehydrogenation of Heptadecanoyl Coa
   FAD + Heptadecanoyl Coenzyme A → FADH + Trans-Delta-2-Heptadecanoyl Coenzyme A  (mitochondrion)
   Genes: ACADL

4433. Hydrolysis of Heptadecenoyl Coa
   H2O + Trans-Delta-2-Heptadecanoyl Coenzyme A → Hydrogen Ion + CoA + Trans-Delta-2-Heptadecanoic Acid  (mitochondrion)
   Genes: ACOT2 or ACOT7 or ACOT8 or ACOT13

4434. Beta Oxidation of Fatty Acid
   5 H2O + 2 Oxygen + 5 NAD + 5 CoA + Gamma-linolenoyl-CoA → 5 Hydrogen Ion + 5 NADH + 5 Acetyl-CoA + 2 Hydrogen peroxide + Octanoyl-CoA  (mitochondrion)
   Genes: ACADM or ACADS

4435. "Fatty Acid Beta Oxidation (C8->C6), Mitochondrial"
   H2O + NAD + CoA + FAD + Octanoyl-CoA → Hydrogen Ion + NADH + Acetyl-CoA + FADH + Hexanoyl-CoA  (mitochondrion)
   Genes: ACADM and ECHS1 and HADH and ACAA2

4436. "Fatty Acid Beta Oxidation Trans (C18:2->C16:2), Mitochondrial"
   H2O + NAD + CoA + FAD + "(6Z,9Z)-Octadecadienoyl Coenzyme A" → Hydrogen Ion + NADH + Acetyl-CoA + FADH + "Trans7,10-Hexadecadienoyl Coenzyme A"  (mitochondrion)
   Genes: ACADVL and HADHA and HADHB

4437. "Hydrolysis of Trans7, 10-Hexadecadienoylcoa to 7Z, 10Z-Hexadecadienoic Acid"
   H2O + "Trans7,10-Hexadecadienoyl Coenzyme A" → Hydrogen Ion + CoA + "7Z,10Z-Hexadecadienoic Acid"  (mitochondrion)
   Genes: ACOT2 or ACOT7 or ACOT8 or ACOT13

4438. "Carnitine O-Acetyltransferase, Reverse Direction, Peroxisomal", EC 2.3.1.7
   Acetyl-CoA + L-Carnitine ⇌ CoA + L-Acetylcarnitine  (compartment x)
   Genes: CRAT

4439. C160 Fatty Acid Activation, EC 6.2.1.3
   ATP + CoA + Palmitic acid → AMP + Pyrophosphate + Palmityl-CoA  (cytosol)
   Genes: ACSL3 or ACSL5 or ACSL1 or ACSL3 or ACSL4 or ACSBG2

4440. C180 Fatty Acid Activation, EC 6.2.1.3
   ATP + CoA + Stearic acid → AMP + Pyrophosphate + Stearoyl-CoA  (cytosol)
   Genes: ACSL3 or ACSL5 or ACSL3 or ACSL1

4441. Fatty-Acid- Coenzyme A Ligase, EC 6.2.1.3
   ATP + CoA + Alpha-Linolenic acid → AMP + Pyrophosphate + Alpha-Linolenoyl-CoA  (cytosol)
   Genes: ACSL1

4442. Fatty-Acid- Coenzyme A Ligase
   ATP + CoA + Eicosapentaenoic acid → AMP + Pyrophosphate + "(5Z,8Z,11Z,14Z,17Z)-Icosapentaenoyl-CoA"  (cytosol)
   Genes: ACSL1

4443. Fatty-Acid- Coenzyme A Ligase
   ATP + CoA + Docosahexaenoic acid → AMP + Pyrophosphate + Cervonyl Coenzyme A  (cytosol)
   Genes: ACSL1

4444. Beta Oxidation Fatty Acid
   4 H2O + 4 NAD + 4 CoA + 3 FAD + Palmitoleyl CoA → 4 Hydrogen Ion + 4 NADH + 4 Acetyl-CoA + 3 FADH + Octanoyl-CoA  (mitochondrion)
   Genes: ACADS or ACADM

4445. Beta Oxidation Fatty Acid
   5 H2O + 5 NAD + 5 CoA + 4 FAD + Oleoyl-CoA → 5 Hydrogen Ion + 5 NADH + 5 Acetyl-CoA + 4 FADH + Octanoyl-CoA  (mitochondrion)
   Genes: ACADM or ACADS

4446. Palmitoyl Coenzyme A Hydrolase
   Hydrogen Ion + CoA + Arachidonic acid → H2O + Arachidonyl-CoA  (compartment x)
   Genes: ACOT7 or ACOT2 or PPT1 or ACOT4 or ACOT1 or PPT2

4447. Transport of (R)-3-Hydroxybutanoyl Coenzyme A into Cytosol
   3-Hydroxybutyryl-CoA [mitochondrion] ⇌ 3-Hydroxybutyryl-CoA [cytosol]
   Genes: DBI

4448. Absorption Or Uptake of 13-Docosenoic Acid into Cells
   ATP [cytosol] + CoA [cytosol] + Erucic acid [extracellular space] → AMP [cytosol] + Pyrophosphate [cytosol] + 13-Docosenoyl Coenzyme A [cytosol]
   Genes: SLC27A1 or SLC27A2 or SLC27A3 or SLC27A4 or SLC27A5 or SLC27A6

4449. "Fatty Acid Beta Oxidation (C18:3->C16:3), Mitochondrial"
   H2O + NAD + CoA + FAD + Alpha-Linolenoyl-CoA → Hydrogen Ion + NADH + Acetyl-CoA + FADH + "7,10,13-Hexadecatrienoyl Coenzyme A"  (mitochondrion)
   Genes: ACADVL and HADHA and HADHB

4450. "Hydrolysis of 7, 10, 13-Hexadecatrienoylcoa to 7, 10, 13-Hexadecatrienoic Acid"
   H2O + "7,10,13-Hexadecatrienoyl Coenzyme A" → Hydrogen Ion + CoA + "(Z,Z,Z)-7,10,13-Hexadecatrienoic Acid"  (mitochondrion)
   Genes: ACOT2 or ACOT7 or ACOT8 or ACOT13

4451. Medium-Chain Acyl Coenzyme A Dehydrogenase, EC 1.3.8.7, 1.3.8.8, 1.3.8.9, 1.3.99.-
   FAD + Palmityl-CoA → FADH + (2E)-Hexadecenoyl-CoA  (mitochondrion)
   Genes: ACADVL or ACADL or ACADM or ACAD9

4452. "Carnitine O-Acetyltransferase, Endolasmic Reticulum", EC 2.3.1.7
   Acetyl-CoA + L-Carnitine ⇌ CoA + L-Acetylcarnitine  (endoplasmic reticulum)
   Genes: CRAT

4453. "Carnitine O-Aceyltransferase, Mitochondrial", EC 2.3.1.7
   CoA + L-Acetylcarnitine ⇌ Acetyl-CoA + L-Carnitine  (mitochondrion)
   Genes: CRAT

4454. "Acetyl Coenzyme A Carboxylase, Beta Isoform", EC 6.4.1.2
   Acetyl-CoA + ATP + Hydrogen carbonate → Hydrogen Ion + ADP + Phosphate + Malonyl-CoA  (mitochondrion)
   Genes: ACACB

4455. Palmitoyl Coenzyme A:L-Carnitine O-Palmitoyltransferase, EC 2.3.1.21
   Hydrogen Ion + Malonyl-CoA + L-Carnitine ⇌ CoA + Malonylcarnitine  (mitochondrion)
   Genes: CPT1A and CPT2

4456. Trans-Oct-2-Enoyl Coenzyme A Reductase
   NADP + Octanoyl-CoA ⇌ Hydrogen Ion + NADPH + (2E)-Octenoyl-CoA  (mitochondrion)
   Genes: PECR or MECR

4457. Arachidonic Acid Transport into the Mitochondria
   CoA + C20:4 Carnitine ⇌ L-Carnitine + Arachidonyl-CoA  (mitochondrion)
   Genes: CPT2

4458. Acyl Coenzyme A Oxidase
   Oxygen + Arachidonyl-CoA → Hydrogen peroxide + "2-Trans-Cis,Cis,Cis,Cis-4,8,11,14-Eicosapentaenoyl Coenzyme A"  (mitochondrion)
   Genes: ACOX1

4459. Carnitine Transferase
   CoA + "6Z,9Z-Octadecadienoylcarnitine" ⇌ L-Carnitine + "(6Z,9Z)-Octadecadienoyl Coenzyme A"  (mitochondrion)
   Genes: CPT2

4460. Carnitine Transferase
   CoA + Gamma-linolenyl carnitine ⇌ L-Carnitine + Gamma-linolenoyl-CoA  (mitochondrion)
   Genes: CPT2

4461. Carnitine Transferase
   CoA + "6Z,9Z,12Z,15Z,18Z-Tetracosapentaenoylcarnitine" ⇌ L-Carnitine + "Tetracosapentaenoyl coenzyme A, n-6"  (mitochondrion)
   Genes: CPT2

4462. Transport of Octadecenoyl Coenzyme A into Mitochondrial Matrix
   CoA + Oleoylcarnitine ⇌ L-Carnitine + Oleoyl-CoA  (mitochondrion)
   Genes: CPT2

4463. Beta Oxidation of Fatty Acid
   5 H2O + 2 Oxygen + 5 NAD + 5 CoA + Gamma-linolenoyl-CoA → 5 Hydrogen Ion + 5 NADH + 5 Acetyl-CoA + 2 Hydrogen peroxide + Octanoyl-CoA  (mitochondrion)
   Genes: ACADM or ACADS

4464. Beta Oxidation of Med/Long Chain Fatty Acid
   3 H2O + 3 NAD + 3 CoA + 3 FAD + Octanoyl-CoA → 3 Hydrogen Ion + 3 NADH + 4 Acetyl-CoA + 3 FADH  (mitochondrion)
   Genes: ACADS or ACADM

4465. Medium-Chain Acyl Coenzyme A Dehydrogenase, EC 1.3.8.7, 1.3.99.-
   FAD + Octanoyl-CoA → FADH + (2E)-Octenoyl-CoA  (mitochondrion)
   Genes: ACADM or ACAD9

4466. "Fatty Acid Beta Oxidation Trans (C18:2->C16:2), Mitochondrial"
   H2O + NAD + CoA + FAD + "(6Z,9Z)-Octadecadienoyl Coenzyme A" → Hydrogen Ion + NADH + Acetyl-CoA + FADH + "Trans7,10-Hexadecadienoyl Coenzyme A"  (mitochondrion)
   Genes: ACADVL and HADHA and HADHB

4467. "Hydrolysis of Trans7, 10-Hexadecadienoylcoa to 7Z, 10Z-Hexadecadienoic Acid"
   H2O + "Trans7,10-Hexadecadienoyl Coenzyme A" → Hydrogen Ion + CoA + "7Z,10Z-Hexadecadienoic Acid"  (mitochondrion)
   Genes: ACOT2 or ACOT7 or ACOT8 or ACOT13

4468. Fatty-Acid- Coenzyme A Ligase, EC 6.2.1.3
   ATP + CoA + Alpha-Linolenic acid → AMP + Pyrophosphate + Alpha-Linolenoyl-CoA  (cytosol)
   Genes: ACSL1

4469. Fatty-Acid- Coenzyme A Ligase
   ATP + CoA + Eicosapentaenoic acid → AMP + Pyrophosphate + "(5Z,8Z,11Z,14Z,17Z)-Icosapentaenoyl-CoA"  (cytosol)
   Genes: ACSL1

4470. Fatty-Acid- Coenzyme A Ligase
   ATP + CoA + Docosahexaenoic acid → AMP + Pyrophosphate + Cervonyl Coenzyme A  (cytosol)
   Genes: ACSL1

4471. Transport into the Mitochondria (Carnitine)
   "6Z,9Z-Octadecadienoylcarnitine" [cytosol] ⇌ "6Z,9Z-Octadecadienoylcarnitine" [mitochondrion]
   Genes: SLC25A20

4472. Carnitine O-Palmitoyltransferase
   L-Carnitine + Gamma-linolenoyl-CoA ⇌ CoA + Gamma-linolenyl carnitine  (cytosol)
   Genes: CPT1B or CPT1B or CPT1B or CPT1C or CPT1A or CPT1B

4473. Transport into the Mitochondria (Carnitine)
   Gamma-linolenyl carnitine [cytosol] ⇌ Gamma-linolenyl carnitine [mitochondrion]
   Genes: SLC25A20

4474. Carnitine O-Palmitoyltransferase
   L-Carnitine + "Tetracosapentaenoyl coenzyme A, n-6" ⇌ CoA + "6Z,9Z,12Z,15Z,18Z-Tetracosapentaenoylcarnitine"  (cytosol)
   Genes: CPT1B or CPT1B or CPT1B or CPT1C or CPT1A or CPT1B

4475. Transport into the Mitochondria (Carnitine)
   "6Z,9Z,12Z,15Z,18Z-Tetracosapentaenoylcarnitine" [cytosol] ⇌ "6Z,9Z,12Z,15Z,18Z-Tetracosapentaenoylcarnitine" [mitochondrion]
   Genes: SLC25A20

4476. Palmitoyl Coenzyme A Hydrolase
   Hydrogen Ion + CoA + Arachidonic acid → H2O + Arachidonyl-CoA  (compartment x)
   Genes: ACOT7 or ACOT2 or PPT1 or ACOT4 or ACOT1 or PPT2

4477. Palmitoyl Coenzyme A:L-Carnitine O-Palmitoyltransferase
   Arachidonyl-CoA + L-Carnitine → CoA + C20:4 Carnitine  (compartment x)
   Genes: CPT1A and CPT2

4478. Palmitoyl Coenzyme A:L-Carnitine O-Palmitoyltransferase, EC 2.3.1.21
   Hydrogen Ion + L-Carnitine + Malonyl-CoA ⇌ CoA + Malonylcarnitine  (cytosol)
   Genes: CPT1A and CPT2

4479. Transport of (R)-3-Hydroxybutanoyl Coenzyme A into Cytosol
   3-Hydroxybutyryl-CoA [mitochondrion] ⇌ 3-Hydroxybutyryl-CoA [cytosol]
   Genes: DBI

4480. Production of 3-Hydroxybytyryl Carnitinec
   L-Carnitine + 3-Hydroxybutyryl-CoA ⇌ CoA + 3-Hydroxy Butyryl Carnitine  (cytosol)
   Genes: CPT1A or CPT1B or CPT1C

4481. Transport of 3-Hydroxy Butyryl Carnitine into Extra Cellular Space
   3-Hydroxy Butyryl Carnitine [cytosol] → 3-Hydroxy Butyryl Carnitine [extracellular space]

4482. Absorption Or Uptake of 13-Docosenoic Acid into Cells
   ATP [cytosol] + CoA [cytosol] + Erucic acid [extracellular space] → AMP [cytosol] + Pyrophosphate [cytosol] + 13-Docosenoyl Coenzyme A [cytosol]
   Genes: SLC27A1 or SLC27A2 or SLC27A3 or SLC27A4 or SLC27A5 or SLC27A6

4483. Arachidonic Acid Transport into the Mitochondria
   C20:4 Carnitine [cytosol] ⇌ C20:4 Carnitine [mitochondrion]
   Genes: SLC25A20

4484. Arachidonic Acid Transport into the Mitochondria
   CoA + C20:4 Carnitine ⇌ L-Carnitine + Arachidonyl-CoA  (mitochondrion)
   Genes: CPT2

4485. Acyl Coenzyme A Oxidase
   Oxygen + Arachidonyl-CoA → Hydrogen peroxide + "2-Trans-Cis,Cis,Cis,Cis-4,8,11,14-Eicosapentaenoyl Coenzyme A"  (mitochondrion)
   Genes: ACOX1

4486. "Carnitine O-Aceyltransferase, Mitochondrial"
   CoA + Propionylcarnitine ⇌ Propionyl-CoA + L-Carnitine  (mitochondrion)
   Genes: CRAT

4487. "Carnitine O-Aceyltransferase, Mitochondrial", EC 2.3.1.7
   CoA + L-Acetylcarnitine ⇌ Acetyl-CoA + L-Carnitine  (mitochondrion)
   Genes: CRAT

4488. "Acetyl Coenzyme A Carboxylase, Beta Isoform", EC 6.4.1.2
   Acetyl-CoA + ATP + Hydrogen carbonate → Hydrogen Ion + ADP + Phosphate + Malonyl-CoA  (mitochondrion)
   Genes: ACACB

4489. "Malonyl Coenzyme A Decarboxylase, Mitochondrial", EC 4.1.1.9
   Hydrogen Ion + Malonyl-CoA → CO2 + Acetyl-CoA  (mitochondrion)
   Genes: MLYCD

4490. Trans-Hexadec-2-Enoyl Coenzyme A Reductase, EC 1.3.1.38
   NADP + Palmityl-CoA ⇌ Hydrogen Ion + NADPH + (2E)-Hexadecenoyl-CoA  (mitochondrion)
   Genes: PECR or MECR

4491. Palmitoyl Coenzyme A:L-Carnitine O-Palmitoyltransferase, EC 2.3.1.21
   Hydrogen Ion + Malonyl-CoA + L-Carnitine ⇌ CoA + Malonylcarnitine  (mitochondrion)
   Genes: CPT1A and CPT2

4492. Trans-Hex-2-Enoyl Coenzyme A Reductase, EC 1.3.1.38
   Hydrogen Ion + NADPH + trans-2-Hexenoyl-CoA ⇌ NADP + Hexanoyl-CoA  (mitochondrion)
   Genes: PECR or MECR

4493. Acyl-CoA Oxidase
   Ubiquinone-1 + Hexanoyl-CoA → QH2 + trans-2-Hexenoyl-CoA  (mitochondrion)
   Genes: ACOX3 or ACOX1

4494. Transport of Hexanoyl Coenzyme A (N-C6:0CoA) from Mitochondria into Cytosol
   Hexanoyl-CoA [mitochondrion] → Hexanoyl-CoA [cytosol]
   Genes: DBI

4495. Formation of Hexanoic Acid
   H2O + Hexanoyl-CoA → Hydrogen Ion + CoA + Caproate (6:0)  (cytosol)

4496. Palmitoyl Coenzyme A:L-Carnitine O-Palmitoyltransferase, EC 2.3.1.21
   Hydrogen Ion + L-Carnitine + Malonyl-CoA ⇌ CoA + Malonylcarnitine  (cytosol)
   Genes: CPT1A and CPT2

4497. RE3161C
   Hydrogen Ion + Linoleoyl-CoA + Malonyl-CoA → CO2 + CoA + "3-Oxoeicosa-Cis,Cis-11,14-Dienoyl Coenzyme A"  (cytosol)
   Genes: ELOVL4 or ELOVL6 or ELOVL5 or ELOVL2

4498. RE3162C
   Hydrogen Ion + NADPH + "3-Oxoeicosa-Cis,Cis-11,14-Dienoyl Coenzyme A" ⇌ NADP + "(3S)-Hydroxy-Eicosa-Cis,Cis-11,14-Dienoyl Coenzyme A"  (cytosol)

4499. RE3163C
   "(3S)-Hydroxy-Eicosa-Cis,Cis-11,14-Dienoyl Coenzyme A" ⇌ H2O + "Trans,Cis,Cis-2,11,14-Eicosatrienoyl Coenzyme A"  (cytosol)

4500. "Hydrolysis of Trans, Cis, Cis-2, 11, 14-Eicosatrienoyl Coenzyme A to Trans, Cis, Cis-2, 11, 14-Eicosatrienoic Acid"
   H2O + "Trans,Cis,Cis-2,11,14-Eicosatrienoyl Coenzyme A" → Hydrogen Ion + CoA + "Trans,Cis,Cis-2,11,14-Eicosatrienoic Acid"  (cytosol)
   Genes: ACOT1 or ACOT7 or ACOT11 or ACOT13

4501. Carnitine Transferase
   CoA + Gamma-linolenyl carnitine ⇌ L-Carnitine + Gamma-linolenoyl-CoA  (mitochondrion)
   Genes: CPT2

4502. Active Transport
   Propionyl-CoA [cytosol] + L-Carnitine [mitochondrion] ⇌ Propionyl-CoA [mitochondrion] + L-Carnitine [cytosol]